Organism: Bos taurus
Category: Metabolite Pathway / Metabolic
Propagated by homology from SMP0025226

Description
A triglyceride (TG, triacylglycerol, TAG, or triacylglyceride) is an ester derived from glycerol and three fatty acids. Triglycerides are the main constituents of body fat in humans and other animals, as well as vegetable fat. They are also present in the blood to enable the bidirectional transference of adipose fat and blood glucose from the liver, and are a major component of human skin oils. (Wikipedia) De novo biosynthesis of triglycerides is also known as the phosphatidic acid pathway, and it is mainly associated with the liver and adipose tissue. All membrane-localized enzymes are coloured dark green in the image. First, dihydroxyacetone phosphate (or glycerone phosphate) from glycolysis is used by the cytosolic enzyme glycerol-3-phosphate dehydrogenase [NAD(+)] to synthesize sn-glycerol 3-phosphate. Second, the mitochondrial outer membrane enzyme glycerol-3-phosphate acyltransferase esterifies an acyl-group to the sn-1 position of sn-glycerol 3-phosphate to form 1-acyl-sn-glycerol 3-phosphate (lysophosphatidic acid or LPA). The next three steps are localized to the endoplasmic reticulum membrane. The enzyme 1-acyl-sn-glycerol-3-phosphate acyltransferase converts LPA into phosphatidic acid (1,2-diacyl-sn-glycerol 3-phosphate) by esterifying an acyl-group to the sn-2 position of the glycerol backbone. Next, magnesium-dependent phosphatidate phosphatase catalyzes the conversion of phosphatidic acid into diacylglycerol. Last, the enzyme diacylglycerol O-acyltransferase synthesizes triacylglycerol from diacylglycerol and a fatty acyl-CoA.

Reactions among these elements
1. Dihydroxyacetone phosphate + NADH => Glycerol 3-phosphate + NAD; catalyst: Glycerol-3-phosphate dehydrogenase [NAD(+)], cytoplasmic (GPD1)
2. Adrenoyl-CoA + Glycerol 3-phosphate => Coenzyme A + LysoPA(22:4(7Z,10Z,13Z,16Z)/0:0); catalyst: Glycerol-3-phosphate acyltransferase (GNPAT)
3. LysoPA(22:4(7Z,10Z,13Z,16Z)/0:0) + Tetradecanoyl-CoA  => Coenzyme A + PA(22:4(7Z,10Z,13Z,16Z)/14:0); catalyst: 1-Acyl-sn-glycerol-3-phosphate acyltransferase
4. PA(22:4(7Z,10Z,13Z,16Z)/14:0) + Water => DG(22:4(7Z,10Z,13Z,16Z)/14:0/0:0) + Phosphate; catalyst: Phosphatidate phosphatase
5. DG(22:4(7Z,10Z,13Z,16Z)/14:0/0:0) + Docosahexaenoyl-CoA => TG(22:4(7Z,10Z,13Z,16Z)/14:0/22:6(4Z,7Z,10Z,13Z,16Z,19Z)) + Coenzyme A; catalyst: Diacylglycerol O-acyltransferase

Proteins
Glycerol-3-phosphate dehydrogenase [NAD(+)], cytoplasmic (GPD1, Q5EA88)

Metabolites
Adrenoyl-CoA; Coenzyme A; DG(22:4(7Z,10Z,13Z,16Z)/14:0/0:0); Dihydroxyacetone phosphate; Docosahexaenoyl-CoA; Glycerol 3-phosphate; Hydrogen Ion; LysoPA(22:4(7Z,10Z,13Z,16Z)/0:0); NAD; NADH; PA(22:4(7Z,10Z,13Z,16Z)/14:0); Phosphate; Tetradecanoyl-CoA ; TG(22:4(7Z,10Z,13Z,16Z)/14:0/22:6(4Z,7Z,10Z,13Z,16Z,19Z)); Water

References
PMID 16305752, PMID 16276094, PMID 11860120, PMID 19393038, PMID 11827942, PMID 12077321

Pathway: De Novo Triacylglycerol Biosynthesis TG(22:4(7Z,10Z,13Z,16Z)/14:0/22:6(4Z,7Z,10Z,13Z,16Z,19Z)) (SMP0157465)